One subsystem of Desulfovibrio sp. 3_1_syn3 (cgj-tang/MAMBO_MCMC_run), a genome-scale metabolic model of Desulfovibrio sp.: 4 reactions and 10 genes.
The model file names no subsystems; reactions are grouped by the subsystem or pathway that their identifiers have in BiGG, VMH, KEGG or MetaCyc, so a group may be only a fragment of its pathway.

- ATP + CoA + Hexadecanoate (n-C16:0) <-> AMP + Palmitoyl-CoA (n-C16:0CoA) + Diphosphate in the cytosol. fatty-acid--CoA ligase (hexadecanoate) (EC 6.2.1.3), encoded by 0000000.0.peg.1382 [g227] or 0000000.0.peg.1573 [g228] or 0000000.0.peg.1576 [g229] or 0000000.0.peg.1583 [g230] or (0000000.0.peg.1586 [g231] and 0000000.0.peg.1588 [g232] and 0000000.0.peg.1589 [g233]) or 0000000.0.peg.2845 [g234] or 0000000.0.peg.2979 [g235] or 0000000.0.peg.714 [g236].
- ATP + CoA + Hexadecenoate (n-C16:1) <-> AMP + Hexadecenoyl-CoA (n-C16:1CoA) + Diphosphate in the cytosol. fatty-acid--CoA ligase (hexadecenoate) (EC 3.1.2.14), encoded by 0000000.0.peg.1382 [g227] or 0000000.0.peg.1573 [g228] or 0000000.0.peg.1576 [g229] or 0000000.0.peg.1583 [g230] or (0000000.0.peg.1586 [g231] and 0000000.0.peg.1588 [g232] and 0000000.0.peg.1589 [g233]) or 0000000.0.peg.2845 [g234] or 0000000.0.peg.2979 [g235] or 0000000.0.peg.714 [g236].
- ATP + CoA + octadecanoate (n-C18:0) <-> AMP + Diphosphate + Stearoyl-CoA (n-C18:0CoA) in the cytosol. fatty-acid--CoA ligase (octadecanoate) (EC 6.2.1.3), encoded by 0000000.0.peg.1382 [g227] or 0000000.0.peg.1573 [g228] or 0000000.0.peg.1576 [g229] or 0000000.0.peg.1583 [g230] or (0000000.0.peg.1586 [g231] and 0000000.0.peg.1588 [g232] and 0000000.0.peg.1589 [g233]) or 0000000.0.peg.2845 [g234] or 0000000.0.peg.2979 [g235] or 0000000.0.peg.714 [g236].
- ATP + CoA + octadecenoate (n-C18:1) <-> AMP + Octadecenoyl-CoA (n-C18:1CoA) + Diphosphate in the cytosol. fatty-acid--CoA ligase (octadecenoate) (EC 6.2.1.3), encoded by 0000000.0.peg.1382 [g227] or 0000000.0.peg.1573 [g228] or 0000000.0.peg.1576 [g229] or 0000000.0.peg.1583 [g230] or (0000000.0.peg.1586 [g231] and 0000000.0.peg.1588 [g232] and 0000000.0.peg.1589 [g233]) or 0000000.0.peg.2845 [g234] or 0000000.0.peg.2979 [g235] or 0000000.0.peg.714 [g236].

Subsystem: Fatty acid activation